AGORA2 Escherichia coli DEC15B: Fructose and mannose metabolism
Organism: Escherichia coli DEC15B
31 reactions and 55 genes.

reaction | equation | compartment | EC | gene rule | PMID
Alditol:NADP+ 1-oxidoreductase | Glycitol + NADP+ <=> Aldose + H+ + NADPH | cytosol | - | WP_001058807.1 | -
Alditol:NAD+ 1-oxidoreductase | Glycitol + NAD+ <=> Aldose + H+ + NADH | cytosol | - | WP_001058807.1 | -
alpha-D-Glucose:NADP+ 1-oxidoreductase | NADP+ + D-glucitol <=> D-glucose + H+ + NADPH | cytosol | - | WP_001058807.1 | -
xylose isomerase | D-glucose <=> D-Fructose | cytosol | 5.3.1.5 | (BE29_RS05620 or WP_001149581.1) or (BE29_RS02675 or WP_000789987.1) | -
Hexokinase (D-Fructose:ATP) | ATP + D-Fructose => ADP + D-Fructose 6-phosphate + H+ | cytosol | 2.7.1.1, 2.7.1.4 | - | -
ADP:D-fructose-6-phosphate 1-phosphotransferase | ADP + D-Fructose 6-phosphate <=> AMP + D-Fructose 1,6-bisphosphate + H+ | cytosol | - | WP_000350265.1 or WP_001300603.1 or BE29_RS04340 or BE29_RS19220 or WP_000621656.1 | -
mannitol-1-phosphate 5-dehydrogenase | D-Mannitol 1-phosphate + NAD+ <=> D-Fructose 6-phosphate + H+ + NADH | cytosol | 1.1.1.17 | (WP_071525581.1 or WP_071524575.1 or WP_000645424.1 or BE29_RS05455) or (BE29_RS05455 or WP_000645424.1 or WP_071525581.1 or WP_071524575.1) | -
Mannose-6-Phosphate Isomerase | D-Mannose 6-phosphate <=> D-Fructose 6-phosphate | cytosol | 5.3.1.8 | BE29_RS13135 or BE29_RS15940 or WP_001170683.1 | -
sorbitol-6-phosphate dehydrogenase | NAD+ + D-Sorbitol 6-phosphate <=> D-Fructose 6-phosphate + H+ + NADH | cytosol | 1.1.1.140 | (WP_001195423.1 or BE29_RS02715 or BE29_RS10265) or (WP_001195423.1 or BE29_RS10265 or BE29_RS02715) | -
Ketohexokinase | ATP + D-Fructose => ADP + D-Fructose 1-phosphate + H+ | cytosol | 2.7.1.3 | BE29_RS02985 | -
D-Fructose 1-Phosphate D-Glyceraldehyde-3-Phosphate-Lyase | D-Fructose 1-phosphate <=> Dihydroxyacetone phosphate + D-Glyceraldehyde | cytosol | 4.1.2.13 | BE29_RS28375 or BE29_RS08785 | -
L-fuculose 1-phosphate aldolase | L-Fuculose 1-phosphate <=> Dihydroxyacetone phosphate + (S)-lactaldehyde | cytosol | 4.1.2.17 | BE29_RS09800 or BE29_RS07725 | -
Rhamnulose-1-phosphate aldolase | L-Rhamnulose 1-phosphate <=> Dihydroxyacetone phosphate + (S)-lactaldehyde | cytosol | 4.1.2.19 | BE29_RS03580 or WP_001179723.1 | -
Triokinase | ATP + D-Glyceraldehyde => ADP + Glyceraldehyde 3-phosphate + H+ | cytosol | 2.7.1.28 | WP_001299416.1 or BE29_RS22145 or WP_000706355.1 | -
alpha-D-mannosyl-3-phosphoglycerate phosphohydrolase | 2-(alpha-D-Mannosyl)-3-phosphoglycerate + H2O <=> H+ + 2(alpha-D-Mannosyl)-D-glycerate + phosphate | cytosol | - | WP_000213425.1 | -
ATP:erythritol 4-phosphotransferase | ATP + Erythritol <=> ADP + D-Erythritol 4-phosphate | cytosol | - | WP_000136788.1 or BE29_RS03260 | -
Fructose-2, 6-Bisphosphate 2-Phosphatase | beta-D-fructofuranose 2,6-bisphosphate(4-) + H2O => D-Fructose 6-phosphate + phosphate | cytosol | 3.1.3.46 | BE29_RS22305 | -
L-fucose isomerase | L-fucose <=> L-fuculose | cytosol | 5.3.1.25 | BE29_RS09790 or WP_000724172.1 | -
L-fuculokinase | ATP + L-fuculose => ADP + L-Fuculose 1-phosphate + H+ | cytosol | 2.7.1.51 | BE29_RS09785 or WP_000808344.1 | -
Fucokinase | ATP + L-fucose => ADP + L-Fucose 1-phosphate + H+ | cytosol | 2.7.1.52 | BE29_RS12565 or WP_000091263.1 | -
Hexokinase (D-Mannose:ATP) | ATP + D-Mannose => ADP + H+ + D-Mannose 6-phosphate | cytosol | 2.7.1.1, 2.7.1.7 | - | -
Mannose-1-Phosphate Guanylyltransferase (GDP) | GDP + H+ + D-Mannose 1-phosphate => GDP-alpha-D-mannose(2-) + phosphate | cytosol | 2.7.7.22 | BE29_RS13135 or BE29_RS13135 | -
GDP-D-Mannose Dehydratase | GDP-alpha-D-mannose(2-) => GDP-4-dehydro-6-deoxy-alpha-D-mannose(2-) + H2O | cytosol | 4.2.1.47 | BE29_RS13130 or WP_001044795.1 | -
GDP-L-Fucose Synthase | GDP-4-dehydro-6-deoxy-alpha-D-mannose(2-) + H+ + NADPH => GDP-L-fucose(2-) + NADP+ | cytosol | 1.1.1.271 | BE29_RS13140 | -
Alpha-galactosidase (EC 3.2.1.22) | H2O + mannotriose (beta-1,4) <=> D-Galactose + Melibiose | cytosol | 3.2.1.22 | BE29_RS02240 | -
mannitol 1 phosphatase | H2O + D-Mannitol 1-phosphate => D-Mannitol + phosphate | cytosol | - | BE29_RS19525 | -
L-rhamnose isomerase | L-Rhamnose <=> L-Rhamnulose | cytosol | 5.3.1.14 | (BE29_RS03575 or WP_001325794.1) or (BE29_RS03575 or WP_001325794.1) | -
rhamnulokinase | ATP + L-Rhamnulose => ADP + H+ + L-Rhamnulose 1-phosphate | cytosol | 2.7.1.5 | WP_000144049.1 or BE29_RS03570 | -
salicylaldehyde:NAD+ oxidoreductase | H2O + NAD+ + Salicylaldehyde <=> 2 H+ + NADH + Salicylic acid, o-Hydroxybenzoic acid | cytosol | - | WP_000799956.1 or BE29_RS06280 or WP_001289165.1 | -
L-sorbose 1-phosphate reductase | NADPH + L-Sorbose 1-phosphate <=> NADP+ + D-Sorbitol 6-phosphate | cytosol | 1.1.1.- | WP_000858545.1 or WP_000853221.1 or BE29_RS02740 | -
Xylitol:NADP+ oxidoreductase | NADP+ + xylitol <=> H+ + NADPH + aldehydo-D-xylose | cytosol | 1.1.1.179 | WP_001058807.1 | -

Genes: WP_000350265.1, WP_001300603.1, BE29_RS04340, BE29_RS19220, WP_000621656.1, WP_001058807.1, WP_000213425.1, WP_000136788.1, BE29_RS03260, BE29_RS28375, BE29_RS08785, BE29_RS22305, BE29_RS09790, WP_000724172.1, BE29_RS09785, WP_000808344.1, BE29_RS09800, BE29_RS07725, BE29_RS12565, WP_000091263.1, BE29_RS13140, BE29_RS13130, WP_001044795.1, BE29_RS02985, WP_071525581.1, WP_071524575.1, WP_000645424.1, BE29_RS05455, BE29_RS13135, BE29_RS15940, WP_001170683.1, BE29_RS02240, BE29_RS19525, BE29_RS03575, WP_001325794.1, WP_000144049.1, BE29_RS03570, BE29_RS03580, WP_001179723.1, WP_001195423.1, BE29_RS02715, BE29_RS10265, WP_000799956.1, BE29_RS06280, WP_001289165.1, WP_000858545.1, WP_000853221.1, BE29_RS02740, WP_001299416.1, BE29_RS22145, WP_000706355.1, BE29_RS05620, WP_001149581.1, BE29_RS02675, WP_000789987.1